One subsystem of SRR9220546.asm1 (Gibbons-Lab/2021_microbiome_course_data), a genome-scale metabolic model of an organism or community that the file does not name: 5 reactions and 2 genes.
The model file names no subsystems; reactions are grouped by the subsystem or pathway that their identifiers have in BiGG, VMH, KEGG or MetaCyc, so a group may be only a fragment of its pathway.

1. Fatty acid  CoA ligase  hexadecanoate, EC 6.2.1.3
   ATP + CoA + Hexadecanoate (n-C16:0) -> AMP + Palmitoyl-CoA (n-C16:0CoA) + Diphosphate  (cytosol)
   Genes: k141_133_5 or k141_145_5

2. Fatty acid  CoA ligase  hexadecenoate
   ATP + CoA + Hexadecenoate (n-C16:1) -> AMP + Hexadecenoyl-CoA (n-C16:1CoA) + Diphosphate  (cytosol)
   Genes: k141_133_5 or k141_145_5

3. Fatty acid  CoA ligase  octadecanoate, EC 6.2.1.3
   ATP + CoA + Octadecanoate (n-C18:0) -> AMP + Diphosphate + Stearoyl-CoA (n-C18:0CoA)  (cytosol)
   Genes: k141_133_5

4. Fatty acid  CoA ligase  octadecenoate
   ATP + CoA + Octadecenoate (n-C18:1) -> AMP + Octadecenoyl-CoA (n-C18:1CoA) + Diphosphate  (cytosol)
   Genes: k141_133_5 or k141_145_5

5. Fatty-acid--CoA ligase (octanoate), EC 6.2.1.3
   ATP + CoA + Octanoate (n-C8:0) -> AMP + Octanoyl-CoA (n-C8:0CoA) + Diphosphate  (cytosol)
   Genes: k141_133_5

Genes: k141_133_5, k141_145_5

Subsystem: Fatty acid activation